One subsystem of AGORA 1.03 Bifidobacterium breve HPH0326, a genome-scale metabolic model of Bifidobacterium breve HPH0326: 146 reactions and 89 genes.

1. S-Propane-1,2-diol facilitated transport
   (S)-propane-1,2-diol [extracellular space] <=> (S)-propane-1,2-diol [cytosol]

2. 4-aminobenzoic acid transport via proton symport
   4-Aminobenzoate [extracellular space] + proton [extracellular space] => 4-Aminobenzoate [cytosol] + proton [cytosol]

3. Acetaldehyde Reversible Transport
   acetaldehyde [extracellular space] <=> acetaldehyde [cytosol]

4. N-Acetyl-D-glucosamine transport via PEP:Pyr PTS
   N-acetyl-D-glucosamine [extracellular space] + Phosphoenolpyruvate [cytosol] => N-acetyl-D-glucosamine 6-phosphate(2-) [cytosol] + pyruvate [cytosol]
   Genes: (6666666.58908.peg.20 or 6666666.58908.peg.1258) and 6666666.58908.peg.261 and (6666666.58908.peg.20 or 6666666.58908.peg.1258)

5. Acetate Reversible Transport via Proton Symport
   acetate [extracellular space] + proton [extracellular space] <=> acetate [cytosol] + proton [cytosol]

6. L-alanyl-L-aspartate transport via ABC system
   L-alanyl-L-aspartate [extracellular space] + ATP [cytosol] + Water [cytosol] => ADP [cytosol] + L-alanyl-L-aspartate [cytosol] + proton [cytosol] + hydrogenphosphate [cytosol]
   Genes: (6666666.58908.peg.340 or 6666666.58908.peg.1455 or 6666666.58908.peg.1876 or 6666666.58908.peg.647) or (6666666.58908.peg.1335 or 6666666.58908.peg.713) or (6666666.58908.peg.717 or 6666666.58908.peg.621)

7. L-alanyl-L-glutamine transport via ABC system
   L-alanyl-L-glutamine [extracellular space] + ATP [cytosol] + Water [cytosol] => ADP [cytosol] + L-alanyl-L-glutamine [cytosol] + proton [cytosol] + hydrogenphosphate [cytosol]
   Genes: (6666666.58908.peg.340 or 6666666.58908.peg.1455 or 6666666.58908.peg.1876 or 6666666.58908.peg.647) or (6666666.58908.peg.1335 or 6666666.58908.peg.713) or (6666666.58908.peg.717 or 6666666.58908.peg.621)

8. L-alanyl-L-glutamate transport via ABC system
   L-alanyl-L-glutamate [extracellular space] + ATP [cytosol] + Water [cytosol] => ADP [cytosol] + L-alanyl-L-glutamate [cytosol] + proton [cytosol] + hydrogenphosphate [cytosol]
   Genes: (6666666.58908.peg.340 or 6666666.58908.peg.1455 or 6666666.58908.peg.1876 or 6666666.58908.peg.647) or (6666666.58908.peg.1335 or 6666666.58908.peg.713) or (6666666.58908.peg.717 or 6666666.58908.peg.621)

9. L-alanylglycine transport via ABC system
   L-alanylglycine [extracellular space] + ATP [cytosol] + Water [cytosol] => ADP [cytosol] + L-alanylglycine [cytosol] + proton [cytosol] + hydrogenphosphate [cytosol]
   Genes: (6666666.58908.peg.340 or 6666666.58908.peg.1455 or 6666666.58908.peg.1876 or 6666666.58908.peg.647) or (6666666.58908.peg.1335 or 6666666.58908.peg.713) or (6666666.58908.peg.717 or 6666666.58908.peg.621)

10. L-alanyl-L-histidine transport via ABC system
   L-alanyl-L-histidine [extracellular space] + ATP [cytosol] + Water [cytosol] => ADP [cytosol] + L-alanyl-L-histidine [cytosol] + proton [cytosol] + hydrogenphosphate [cytosol]
   Genes: (6666666.58908.peg.340 or 6666666.58908.peg.1455 or 6666666.58908.peg.1876 or 6666666.58908.peg.647) or (6666666.58908.peg.1335 or 6666666.58908.peg.713) or (6666666.58908.peg.717 or 6666666.58908.peg.621)

11. L-alanyl-L-leucine transport via ABC system
   L-alanyl-L-leucine [extracellular space] + ATP [cytosol] + Water [cytosol] => ADP [cytosol] + L-alanyl-L-leucine [cytosol] + proton [cytosol] + hydrogenphosphate [cytosol]
   Genes: (6666666.58908.peg.340 or 6666666.58908.peg.1455 or 6666666.58908.peg.1876 or 6666666.58908.peg.647) or (6666666.58908.peg.1335 or 6666666.58908.peg.713) or (6666666.58908.peg.717 or 6666666.58908.peg.621)

12. L-alanyl-L-threonine transport via ABC system
   L-alanyl-L-threonine [extracellular space] + ATP [cytosol] + Water [cytosol] => ADP [cytosol] + L-alanyl-L-threonine [cytosol] + proton [cytosol] + hydrogenphosphate [cytosol]
   Genes: (6666666.58908.peg.340 or 6666666.58908.peg.1455 or 6666666.58908.peg.1876 or 6666666.58908.peg.647) or (6666666.58908.peg.1335 or 6666666.58908.peg.713) or (6666666.58908.peg.717 or 6666666.58908.peg.621)

13. L-Alanine Reversible Transport via Proton Symport
   L-alanine [extracellular space] + proton [extracellular space] <=> L-alanine [cytosol] + proton [cytosol]

14. D-arabinose reversible transport
   D-Arabinose [extracellular space] <=> D-Arabinose [cytosol]

15. arbutin transport via PEP:Pyr PTS
   Arbutin [extracellular space] + Phosphoenolpyruvate [cytosol] => Arbutin 6-phosphate [cytosol] + pyruvate [cytosol]
   Genes: 6666666.58908.peg.1083 and 6666666.58908.peg.261 and 6666666.58908.peg.1083 and 6666666.58908.peg.1083

16. L-arabinose transport via ABC system, EC 3.6.3.17
   L-arabinose [extracellular space] + ATP [cytosol] + Water [cytosol] => ADP [cytosol] + L-arabinose [cytosol] + proton [cytosol] + hydrogenphosphate [cytosol]
   Genes: 6666666.58908.peg.4 and (6666666.58908.peg.108 or 6666666.58908.peg.112 or 6666666.58908.peg.89 or 6666666.58908.peg.6 or 6666666.58908.peg.110 or 6666666.58908.peg.107 or 6666666.58908.peg.1357 or 6666666.58908.peg.93) and (6666666.58908.peg.104 or 6666666.58908.peg.5 or 6666666.58908.peg.1355)

17. L-arabinose transport via proton symport
   L-arabinose [extracellular space] + proton [extracellular space] <=> L-arabinose [cytosol] + proton [cytosol]
   Genes: 6666666.58908.peg.500 or 6666666.58908.peg.504

18. L-asparagine reversible transport via proton symport
   L-asparagine [extracellular space] + proton [extracellular space] <=> L-asparagine [cytosol] + proton [cytosol]

19. L-aspartate reversible transport via proton symport
   L-aspartate(1-) [extracellular space] + proton [extracellular space] <=> L-aspartate(1-) [cytosol] + proton [cytosol]

20. Biotin transport via ABC system
   ATP [cytosol] + Biotin [extracellular space] + Water [cytosol] => ADP [cytosol] + Biotin [cytosol] + proton [cytosol] + hydrogenphosphate [cytosol]
   Genes: 6666666.58908.peg.1226

21. Calcium transport via proton antiport, irreversible
   calcium(2+) [extracellular space] + proton [cytosol] => calcium(2+) [cytosol] + proton [extracellular space]

22. cadmium transport out via ABC system, EC 3.6.3.3, 3.6.3.46
   ATP [cytosol] + Cadmium [cytosol] + Water [cytosol] => ADP [cytosol] + Cadmium [extracellular space] + proton [cytosol] + hydrogenphosphate [cytosol]
   Genes: 6666666.58908.peg.314 or 6666666.58908.peg.174

23. cadmium transport out via antiport, reversible
   Cadmium [cytosol] + proton [extracellular space] + potassium [extracellular space] <=> Cadmium [extracellular space] + proton [cytosol] + potassium [cytosol]
   Genes: 6666666.58908.peg.1385

24. potassium proton antiporter
   proton [extracellular space] + potassium [cytosol] <=> proton [cytosol] + potassium [extracellular space]
   Genes: 6666666.58908.peg.1969

25. Zinc transport out via antiport
   proton [extracellular space] + potassium [extracellular space] + Zinc [cytosol] <=> proton [cytosol] + potassium [cytosol] + Zinc [extracellular space]
   Genes: 6666666.58908.peg.1385

26. zinc transport via ABC system, EC 3.6.3.5
   ATP [cytosol] + Water [cytosol] + Zinc [extracellular space] => ADP [cytosol] + proton [cytosol] + hydrogenphosphate [cytosol] + Zinc [cytosol]
   Genes: 6666666.58908.peg.2016 and (6666666.58908.peg.2017 or 6666666.58908.peg.668) and 6666666.58908.peg.2015

27. L-cysteinylglycine transport via ABC system
   ATP [cytosol] + L-cysteinylglycine [extracellular space] + Water [cytosol] => ADP [cytosol] + L-cysteinylglycine [cytosol] + proton [cytosol] + hydrogenphosphate [cytosol]
   Genes: (6666666.58908.peg.340 or 6666666.58908.peg.1455 or 6666666.58908.peg.1876 or 6666666.58908.peg.647) or (6666666.58908.peg.1335 or 6666666.58908.peg.713) or (6666666.58908.peg.717 or 6666666.58908.peg.621)

28. Chitobiose transport via ABC system
   ATP [cytosol] + N,N-diacetylchitobiose [extracellular space] + Water [cytosol] => ADP [cytosol] + N,N-diacetylchitobiose [cytosol] + proton [cytosol] + hydrogenphosphate [cytosol]

29. CO2 Transporter via Diffusion
   carbon dioxide [extracellular space] <=> carbon dioxide [cytosol]

30. cobalt transport in/out via permease (no H+)
   Co2+ [cytosol] <=> Co2+ [extracellular space]
   Genes: 6666666.58908.peg.1577

31. L-cysteine reversible transport via proton symport
   L-cysteine [extracellular space] + proton [extracellular space] <=> L-cysteine [cytosol] + proton [cytosol]

32. Fatty acid (dodecanoate) transport via facilitated irreversible diffusion
   laurate [extracellular space] <=> laurate [cytosol]

33. Dextrin uptake via ABC transporter
   ATP [cytosol] + Dextrin [extracellular space] + Water [cytosol] => ADP [cytosol] + Dextrin [cytosol] + proton [cytosol] + hydrogenphosphate [cytosol]

34. Deoxyribose transport via ABC system
   ATP [cytosol] + 2-deoxy-D-ribose [extracellular space] + Water [cytosol] => ADP [cytosol] + 2-deoxy-D-ribose [cytosol] + proton [cytosol] + hydrogenphosphate [cytosol]
   Genes: 6666666.58908.peg.902 and (6666666.58908.peg.1302 or 6666666.58908.peg.30) and (6666666.58908.peg.31 or 6666666.58908.peg.903 or 6666666.58908.peg.1301) and 6666666.58908.peg.901

35. Ethanol Reversible Transport
   ethanol [extracellular space] <=> ethanol [cytosol]

36. iron (II) transport via ABC system
   ATP [cytosol] + Fe2+ [extracellular space] + Water [cytosol] => ADP [cytosol] + Fe2+ [cytosol] + proton [cytosol] + hydrogenphosphate [cytosol]
   Genes: 6666666.58908.peg.2119 or 6666666.58908.peg.2120

37. iron (III) transport via ABC system, EC 3.6.3.30
   ATP [cytosol] + Fe3+ [extracellular space] + Water [cytosol] => ADP [cytosol] + Fe3+ [cytosol] + proton [cytosol] + hydrogenphosphate [cytosol]

38. Folate secretion
   Folate [cytosol] => Folate [extracellular space]

39. formate transport in via proton symport
   Formate [extracellular space] + proton [extracellular space] <=> Formate [cytosol] + proton [cytosol]

40. D-fructose transport via PEP:Pyr PTS
   D-Fructose [extracellular space] + Phosphoenolpyruvate [cytosol] => D-Fructose 1-phosphate [cytosol] + pyruvate [cytosol]
   Genes: 6666666.58908.peg.261 and (6666666.58908.peg.873 or 6666666.58908.peg.874) and 6666666.58908.peg.874 and (6666666.58908.peg.875 or 6666666.58908.peg.874)

41. D-fructose transport in via proton symport reversible
   D-Fructose [extracellular space] + proton [extracellular space] <=> D-Fructose [cytosol] + proton [cytosol]

42. L-fucose transport via proton symport (2 per proton)
   2 L-fucose [extracellular space] + proton [extracellular space] <=> 2 L-fucose [cytosol] + proton [cytosol]

43. Galactitol transport via PEP:Pyr PTS
   galactitol [extracellular space] + Phosphoenolpyruvate [cytosol] => Galactitol 1-phosphate [cytosol] + pyruvate [cytosol]
   Genes: 6666666.58908.peg.261

44. D-galactose transport via ABC system, EC 3.6.3.17
   ATP [cytosol] + D-Galactose [extracellular space] + Water [cytosol] => ADP [cytosol] + D-Galactose [cytosol] + proton [cytosol] + hydrogenphosphate [cytosol]

45. D-Galactose Transport via Proton Symport
   D-Galactose [extracellular space] + 2 proton [extracellular space] <=> D-Galactose [cytosol] + 2 proton [cytosol]
   Genes: 6666666.58908.peg.500 or 6666666.58908.peg.504

46. D-glucosamine transport via PEP:Pyr PTS
   D-Glucosamine [extracellular space] + Phosphoenolpyruvate [cytosol] => D-Glucosamine 6-phosphate [cytosol] + pyruvate [cytosol]
   Genes: 6666666.58908.peg.261

47. Glycoaldehydye reversible transport
   glycolaldehyde [extracellular space] <=> glycolaldehyde [cytosol]

48. D-glucose transport via ABC system, EC 3.6.3.17
   ATP [cytosol] + D-glucose [extracellular space] + Water [cytosol] => ADP [cytosol] + D-glucose [cytosol] + proton [cytosol] + hydrogenphosphate [cytosol]
   Genes: 6666666.58908.peg.4 and (6666666.58908.peg.108 or 6666666.58908.peg.112 or 6666666.58908.peg.89 or 6666666.58908.peg.6 or 6666666.58908.peg.110 or 6666666.58908.peg.107 or 6666666.58908.peg.1357 or 6666666.58908.peg.93) and (6666666.58908.peg.104 or 6666666.58908.peg.5 or 6666666.58908.peg.1355)

49. D-glucose transport via PEP:Pyr PTS
   D-glucose [extracellular space] + Phosphoenolpyruvate [cytosol] => D-Glucose 6-phosphate [cytosol] + pyruvate [cytosol]
   Genes: (6666666.58908.peg.261) or (6666666.58908.peg.1259 and 6666666.58908.peg.1259)

50. D-glucose transport in via proton symport
   D-glucose [extracellular space] + proton [extracellular space] => D-glucose [cytosol] + proton [cytosol]
   Genes: 6666666.58908.peg.842

51. L-glutamine reversible transport via proton symport
   L-glutamine [extracellular space] + proton [extracellular space] <=> L-glutamine [cytosol] + proton [cytosol]

52. L-glutamate transport via proton symport, reversible
   L-glutamate(1-) [extracellular space] + proton [extracellular space] <=> L-glutamate(1-) [cytosol] + proton [cytosol]

53. Glycyl-L-asparagine transport via ABC system
   ATP [cytosol] + Glycyl-L-asparagine [extracellular space] + Water [cytosol] => ADP [cytosol] + Glycyl-L-asparagine [cytosol] + proton [cytosol] + hydrogenphosphate [cytosol]
   Genes: (6666666.58908.peg.340 or 6666666.58908.peg.1455 or 6666666.58908.peg.1876 or 6666666.58908.peg.647) or (6666666.58908.peg.1335 or 6666666.58908.peg.713) or (6666666.58908.peg.717 or 6666666.58908.peg.621)

54. Glycyl-L-aspartate transport via ABC system
   ATP [cytosol] + Glycyl-L-aspartate [extracellular space] + Water [cytosol] => ADP [cytosol] + Glycyl-L-aspartate [cytosol] + proton [cytosol] + hydrogenphosphate [cytosol]
   Genes: (6666666.58908.peg.340 or 6666666.58908.peg.1455 or 6666666.58908.peg.1876 or 6666666.58908.peg.647) or (6666666.58908.peg.1335 or 6666666.58908.peg.713) or (6666666.58908.peg.717 or 6666666.58908.peg.621)

55. Gly-Cys ABC transporter
   ATP [cytosol] + Gly-Cys [extracellular space] + Water [cytosol] => ADP [cytosol] + Gly-Cys [cytosol] + proton [cytosol] + hydrogenphosphate [cytosol]
   Genes: (6666666.58908.peg.340 or 6666666.58908.peg.1455 or 6666666.58908.peg.1876 or 6666666.58908.peg.647) or (6666666.58908.peg.1335 or 6666666.58908.peg.713) or (6666666.58908.peg.717 or 6666666.58908.peg.621)

56. Glycerol Transport via Channel
   Glycerol [cytosol] <=> Glycerol [extracellular space]
   Genes: 6666666.58908.peg.313

57. Glycyl-L-glutamine transport via ABC system
   ATP [cytosol] + Glycyl-L-glutamine [extracellular space] + Water [cytosol] => ADP [cytosol] + Glycyl-L-glutamine [cytosol] + proton [cytosol] + hydrogenphosphate [cytosol]
   Genes: (6666666.58908.peg.340 or 6666666.58908.peg.1455 or 6666666.58908.peg.1876 or 6666666.58908.peg.647) or (6666666.58908.peg.1335 or 6666666.58908.peg.713) or (6666666.58908.peg.717 or 6666666.58908.peg.621)

58. Glycyl-L-glutamate transport via ABC system
   ATP [cytosol] + Glycyl-L-glutamate [extracellular space] + Water [cytosol] => ADP [cytosol] + Glycyl-L-glutamate [cytosol] + proton [cytosol] + hydrogenphosphate [cytosol]
   Genes: (6666666.58908.peg.340 or 6666666.58908.peg.1455 or 6666666.58908.peg.1876 or 6666666.58908.peg.647) or (6666666.58908.peg.1335 or 6666666.58908.peg.713) or (6666666.58908.peg.717 or 6666666.58908.peg.621)

59. Transport of Glycylleucine by the Apical Pept1 Amino Acid Transporters
   Glycylleucine [extracellular space] + proton [extracellular space] => Glycylleucine [cytosol] + proton [cytosol]
   Genes: (6666666.58908.peg.340 or 6666666.58908.peg.1455 or 6666666.58908.peg.1876 or 6666666.58908.peg.647) or (6666666.58908.peg.1335 or 6666666.58908.peg.713) or (6666666.58908.peg.717 or 6666666.58908.peg.621)

60. Glycyl-L-methionine transport via ABC system
   ATP [cytosol] + Glycyl-L-methionine [extracellular space] + Water [cytosol] => ADP [cytosol] + Glycyl-L-methionine [cytosol] + proton [cytosol] + hydrogenphosphate [cytosol]
   Genes: (6666666.58908.peg.340 or 6666666.58908.peg.1455 or 6666666.58908.peg.1876 or 6666666.58908.peg.647) or (6666666.58908.peg.1335 or 6666666.58908.peg.713) or (6666666.58908.peg.717 or 6666666.58908.peg.621)

61. Glycyl-L-phenylalanine transport via ABC system
   ATP [cytosol] + Glycylphenylalanine [extracellular space] + Water [cytosol] => ADP [cytosol] + Glycylphenylalanine [cytosol] + proton [cytosol] + hydrogenphosphate [cytosol]
   Genes: (6666666.58908.peg.340 or 6666666.58908.peg.1455 or 6666666.58908.peg.1876 or 6666666.58908.peg.647) or (6666666.58908.peg.1335 or 6666666.58908.peg.713) or (6666666.58908.peg.717 or 6666666.58908.peg.621)

62. Glycyl-L-proline transport via ABC system
   ATP [cytosol] + Glycylproline [extracellular space] + Water [cytosol] => ADP [cytosol] + Glycylproline [cytosol] + proton [cytosol] + hydrogenphosphate [cytosol]
   Genes: (6666666.58908.peg.340 or 6666666.58908.peg.1455 or 6666666.58908.peg.1876 or 6666666.58908.peg.647) or (6666666.58908.peg.1335 or 6666666.58908.peg.713) or (6666666.58908.peg.717 or 6666666.58908.peg.621)

63. Glycyl-L-tyrosine transport via ABC system
   ATP [cytosol] + Glycyl-L-tyrosine [extracellular space] + Water [cytosol] => ADP [cytosol] + Glycyl-L-tyrosine [cytosol] + proton [cytosol] + hydrogenphosphate [cytosol]
   Genes: (6666666.58908.peg.340 or 6666666.58908.peg.1455 or 6666666.58908.peg.1876 or 6666666.58908.peg.647) or (6666666.58908.peg.1335 or 6666666.58908.peg.713) or (6666666.58908.peg.717 or 6666666.58908.peg.621)

64. Glycine Reversible Transport via Proton Symport
   Glycine [extracellular space] + proton [extracellular space] <=> Glycine [cytosol] + proton [cytosol]

65. H2O Transport via Diffusion
   Water [extracellular space] <=> Water [cytosol]

66. Heme transport via ABC system, EC 3.6.3.41
   ATP [cytosol] + Water [cytosol] + Protoheme [extracellular space] => ADP [cytosol] + proton [cytosol] + Protoheme [cytosol] + hydrogenphosphate [cytosol]

67. Mercury (Hg+2) ABC transporter
   ATP [cytosol] + Water [cytosol] + Hg2+ [cytosol] => ADP [cytosol] + proton [cytosol] + Hg2+ [extracellular space] + hydrogenphosphate [cytosol]
   Genes: 6666666.58908.peg.314 or 6666666.58908.peg.174

68. L-histidine reversible transport via proton symport
   proton [extracellular space] + L-histidine [extracellular space] <=> proton [cytosol] + L-histidine [cytosol]

69. Hypoxanthine Transport
   Hypoxanthine [extracellular space] <=> Hypoxanthine [cytosol]
   Genes: 6666666.58908.peg.1180

70. L-isoleucine transport via ABC system
   ATP [cytosol] + Water [cytosol] + L-isoleucine [extracellular space] => ADP [cytosol] + proton [cytosol] + L-isoleucine [cytosol] + hydrogenphosphate [cytosol]
   Genes: (6666666.58908.peg.969 or 6666666.58908.peg.183) or 6666666.58908.peg.967 or 6666666.58908.peg.965 or 6666666.58908.peg.966 or 6666666.58908.peg.968

71. L-isoleucine reversible transport via proton symport
   proton [extracellular space] + L-isoleucine [extracellular space] <=> proton [cytosol] + L-isoleucine [cytosol]
   Genes: 6666666.58908.peg.1812

72. lactose transport via ABC system (import)
   ATP [cytosol] + Water [cytosol] + Lactose [extracellular space] => ADP [cytosol] + proton [cytosol] + Lactose [cytosol] + hydrogenphosphate [cytosol]
   Genes: 6666666.58908.peg.1562

73. L-leucine transport via ABC system
   ATP [cytosol] + Water [cytosol] + L-leucine [extracellular space] => ADP [cytosol] + proton [cytosol] + L-leucine [cytosol] + hydrogenphosphate [cytosol]
   Genes: (6666666.58908.peg.969 or 6666666.58908.peg.183) or 6666666.58908.peg.967 or 6666666.58908.peg.965 or 6666666.58908.peg.966 or 6666666.58908.peg.968

74. L-leucine reversible transport via proton symport
   proton [extracellular space] + L-leucine [extracellular space] <=> proton [cytosol] + L-leucine [cytosol]
   Genes: 6666666.58908.peg.1812

75. L-lysine reversible transport via proton symport
   proton [extracellular space] + L-lysinium(1+) [extracellular space] <=> proton [cytosol] + L-lysinium(1+) [cytosol]

76. L-Lactate Reversible Transport via Proton Symport
   proton [extracellular space] + (S)-lactate [extracellular space] <=> proton [cytosol] + (S)-lactate [cytosol]

77. maltohexaose transport via ABC system
   ATP [cytosol] + Water [cytosol] + Maltohexaose [extracellular space] => ADP [cytosol] + proton [cytosol] + Maltohexaose [cytosol] + hydrogenphosphate [cytosol]
   Genes: 6666666.58908.peg.35 or 6666666.58908.peg.203 or 6666666.58908.peg.204 or 6666666.58908.peg.205

78. Maltotriose transport via ABC system, EC 3.6.3
   ATP [cytosol] + Water [cytosol] + maltotriose [extracellular space] => ADP [cytosol] + proton [cytosol] + maltotriose [cytosol] + hydrogenphosphate [cytosol]
   Genes: 6666666.58908.peg.204 and 6666666.58908.peg.203 and 6666666.58908.peg.35 and 6666666.58908.peg.205

79. maltose transport via ABC system, EC 3.6.3.19
   ATP [cytosol] + Water [cytosol] + Maltose [extracellular space] => ADP [cytosol] + proton [cytosol] + Maltose [cytosol] + hydrogenphosphate [cytosol]
   Genes: 6666666.58908.peg.35 or (6666666.58908.peg.1562) or (6666666.58908.peg.204 and 6666666.58908.peg.203 and 6666666.58908.peg.205) or (6666666.58908.peg.4 and (6666666.58908.peg.108 or 6666666.58908.peg.112 or 6666666.58908.peg.89 or 6666666.58908.peg.6 or 6666666.58908.peg.110 or 6666666.58908.peg.107 or 6666666.58908.peg.1357 or 6666666.58908.peg.93) and (6666666.58908.peg.104 or 6666666.58908.peg.5 or 6666666.58908.peg.1355))

80. maltose transport via PEP:Pyr PTS
   Maltose [extracellular space] + Phosphoenolpyruvate [cytosol] => Maltose 6-phosphate [cytosol] + pyruvate [cytosol]
   Genes: 6666666.58908.peg.261 and 6666666.58908.peg.1259 and 6666666.58908.peg.1259

81. mannotriose transport via ABC transporter
   ATP [cytosol] + Water [cytosol] + mannotriose (beta-1,4) [extracellular space] => ADP [cytosol] + proton [cytosol] + mannotriose (beta-1,4) [cytosol] + hydrogenphosphate [cytosol]

82. mannose transport via ABC transporter
   ATP [cytosol] + Water [cytosol] + D-Mannose [extracellular space] => ADP [cytosol] + proton [cytosol] + D-Mannose [cytosol] + hydrogenphosphate [cytosol]

83. D-mannose transport in via proton symport reversible
   proton [extracellular space] + D-Mannose [extracellular space] <=> proton [cytosol] + D-Mannose [cytosol]
   Genes: 6666666.58908.peg.842

84. D-mannose transport via PEP:Pyr PTS
   D-Mannose [extracellular space] + Phosphoenolpyruvate [cytosol] => D-Mannose 6-phosphate [cytosol] + pyruvate [cytosol]
   Genes: 6666666.58908.peg.261

85. melibiose transport via ABC system (import)
   ATP [cytosol] + Water [cytosol] + Melibiose [extracellular space] => ADP [cytosol] + proton [cytosol] + Melibiose [cytosol] + hydrogenphosphate [cytosol]

86. L-methionyl-L-alanine transport via ABC system
   ATP [cytosol] + Water [cytosol] + L-methionyl-L-alanine [extracellular space] => ADP [cytosol] + proton [cytosol] + L-methionyl-L-alanine [cytosol] + hydrogenphosphate [cytosol]
   Genes: (6666666.58908.peg.340 or 6666666.58908.peg.1455 or 6666666.58908.peg.1876 or 6666666.58908.peg.647) or (6666666.58908.peg.1335 or 6666666.58908.peg.713) or (6666666.58908.peg.717 or 6666666.58908.peg.621)

87. D-methionine transport via ABC system
   ATP [cytosol] + Water [cytosol] + D-Methionine [extracellular space] => ADP [cytosol] + proton [cytosol] + D-Methionine [cytosol] + hydrogenphosphate [cytosol]
   Genes: 6666666.58908.peg.2056 and 6666666.58908.peg.2058

88. L-methionine S-oxide transport via ABC system
   ATP [cytosol] + Water [cytosol] + L-Methionine Sulfoxide [extracellular space] => ADP [cytosol] + proton [cytosol] + L-Methionine Sulfoxide [cytosol] + hydrogenphosphate [cytosol]
   Genes: 6666666.58908.peg.2056 and 6666666.58908.peg.2058

89. L-methionine-S-oxide reductase, reversible
   L-Methionine Sulfoxide + Reduced thioredoxin <=> Water + L-methionine + Oxidized thioredoxin  (cytosol)
   Genes: 6666666.58908.peg.164

90. L-methionine R-oxide transport via ABC system
   ATP [cytosol] + Water [cytosol] + L-methionine-R-sulfoxide [extracellular space] => ADP [cytosol] + proton [cytosol] + L-methionine-R-sulfoxide [cytosol] + hydrogenphosphate [cytosol]
   Genes: 6666666.58908.peg.2056 and 6666666.58908.peg.2058

91. L-methionine transport via ABC system
   ATP [cytosol] + Water [cytosol] + L-methionine [extracellular space] => ADP [cytosol] + proton [cytosol] + L-methionine [cytosol] + hydrogenphosphate [cytosol]
   Genes: 6666666.58908.peg.2056 and 6666666.58908.peg.2058

92. Menaquinone secretion (menaquinone 7)
   Menaquinone 7 [extracellular space] => Menaquinone 7 [cytosol]

93. mannitol transport via PEP:Pyr PTS
   D-Mannitol [extracellular space] + Phosphoenolpyruvate [cytosol] => D-Mannitol 1-phosphate [cytosol] + pyruvate [cytosol]
   Genes: 6666666.58908.peg.261

94. manganese transport in via proton symport
   proton [extracellular space] + Mn2+ [extracellular space] => proton [cytosol] + Mn2+ [cytosol]
   Genes: 6666666.58908.peg.516

95. Transport of Thf, Extracellular
   5-Methyltetrahydrofolate [cytosol] => 5-Methyltetrahydrofolate [extracellular space]

96. Nicotinic acid transport by proton symport reversible
   proton [cytosol] + Nicotinate [cytosol] <=> proton [extracellular space] + Nicotinate [extracellular space]

97. Sodium Proton Antiporter (H:Na Is 1:1)
   proton [extracellular space] + Sodium [cytosol] <=> proton [cytosol] + Sodium [extracellular space]
   Genes: (6666666.58908.peg.11) or 6666666.58908.peg.2073 or 6666666.58908.peg.11

98. Transport of Ammonium ion
   Ammonium [extracellular space] <=> Ammonium [cytosol]
   Genes: 6666666.58908.peg.296

99. O2 Transport (Diffusion)
   O2 [extracellular space] <=> O2 [cytosol]

100. Octadecanoate transport via proton symport
   proton [extracellular space] + octadecanoate (n-C18:0) [extracellular space] => proton [cytosol] + octadecanoate (n-C18:0) [cytosol]

101. Fatty Acid Transport via Diffusion
   octadecanoate (n-C18:0) [extracellular space] <=> octadecanoate (n-C18:0) [cytosol]

102. Oxalate secretion by diffusion
   oxalate(2-) [cytosol] => oxalate(2-) [extracellular space]

103. Lead (Pb+2) ABC transporter
   ATP [cytosol] + Water [cytosol] + Lead [cytosol] => ADP [cytosol] + proton [cytosol] + Lead [extracellular space] + hydrogenphosphate [cytosol]
   Genes: 6666666.58908.peg.314 or 6666666.58908.peg.174

104. L-phenylalanine reversible transport via proton symport
   proton [extracellular space] + L-phenylalanine [extracellular space] <=> proton [cytosol] + L-phenylalanine [cytosol]
   Genes: 6666666.58908.peg.1352

105. phosphate transport via ABC system, EC 3.6.3.27
   ATP [cytosol] + Water [cytosol] + hydrogenphosphate [extracellular space] => ADP [cytosol] + proton [cytosol] + 2 hydrogenphosphate [cytosol]
   Genes: 6666666.58908.peg.1181 and 6666666.58908.peg.1183 and 6666666.58908.peg.1182 and 6666666.58908.peg.1184

106. Transport of Orthophosphate
   proton [extracellular space] + hydrogenphosphate [extracellular space] <=> proton [cytosol] + hydrogenphosphate [cytosol]
   Genes: 6666666.58908.peg.2129

107. Pantothenate transport via ECF transporter
   ATP [cytosol] + Water [cytosol] + (R)-Pantothenate [extracellular space] => ADP [cytosol] + proton [cytosol] + hydrogenphosphate [cytosol] + (R)-Pantothenate [cytosol]

108. Diphosphate export via proton symport
   proton [cytosol] + Diphosphate [cytosol] => proton [extracellular space] + Diphosphate [extracellular space]
   Genes: 6666666.58908.peg.2129

109. proline transporter
   Sodium [extracellular space] + L-proline [extracellular space] <=> Sodium [cytosol] + L-proline [cytosol]
   Genes: 6666666.58908.peg.132

110. Transport of Pyridoxamine via Diffusion
   Pyridoxamine [extracellular space] <=> Pyridoxamine [cytosol]
   Genes: 6666666.58908.peg.2086

111. Transport of Pyridoxine via Diffusion
   Pyridoxine [extracellular space] <=> Pyridoxine [cytosol]
   Genes: 6666666.58908.peg.2086

112. Transport of Pyridoxal
   Pyridoxal [extracellular space] <=> Pyridoxal [cytosol]
   Genes: 6666666.58908.peg.2086

113. raffinose transport via ABC system (import)
   ATP [cytosol] + Water [cytosol] + Raffinose [extracellular space] => ADP [cytosol] + proton [cytosol] + hydrogenphosphate [cytosol] + Raffinose [cytosol]

114. riboflavin transport in via proton symport reversible
   proton [extracellular space] + Riboflavin [extracellular space] <=> proton [cytosol] + Riboflavin [cytosol]
   Genes: 6666666.58908.peg.817

115. salicin transport via PEP:Pyr PTS
   Phosphoenolpyruvate [cytosol] + Salicin [extracellular space] => pyruvate [cytosol] + Salicin 6-phosphate [cytosol]
   Genes: 6666666.58908.peg.1083 and 6666666.58908.peg.261 and 6666666.58908.peg.1083 and 6666666.58908.peg.1083

116. D sorbitol transport via PEPPyr PTS
   Phosphoenolpyruvate [cytosol] + D-glucitol [extracellular space] => pyruvate [cytosol] + D-Sorbitol 6-phosphate [cytosol]
   Genes: 6666666.58908.peg.261

117. L-serine reversible transport via proton symport
   proton [extracellular space] + L-serine [extracellular space] <=> proton [cytosol] + L-serine [cytosol]

118. Siroheme transport via ABC system
   ATP [cytosol] + Water [cytosol] + Siroheme [extracellular space] => ADP [cytosol] + proton [cytosol] + hydrogenphosphate [cytosol] + Siroheme [cytosol]

119. spermidine transport via ABC system, EC 3.6.3.31
   ATP [cytosol] + Water [cytosol] + Spermidine [extracellular space] => ADP [cytosol] + proton [cytosol] + hydrogenphosphate [cytosol] + Spermidine [cytosol]

120. stachyose transport via ABC system (import)
   ATP [cytosol] + Water [cytosol] + Stachyose [extracellular space] => ADP [cytosol] + proton [cytosol] + hydrogenphosphate [cytosol] + Stachyose [cytosol]

121. succinate transport via proton symport
   proton [extracellular space] + Succinate [extracellular space] <=> proton [cytosol] + Succinate [cytosol]

122. sucrose transport via PEP:Pyr PTS
   Phosphoenolpyruvate [cytosol] + Sucrose [extracellular space] => pyruvate [cytosol] + Sucrose 6-phosphate [cytosol]
   Genes: 6666666.58908.peg.261

123. Tetrahydrofolate secretion
   5,6,7,8-Tetrahydrofolate [cytosol] => 5,6,7,8-Tetrahydrofolate [extracellular space]

124. thiamine transport via ABC system
   ATP [cytosol] + Water [cytosol] + Thiamin [extracellular space] => ADP [cytosol] + proton [cytosol] + hydrogenphosphate [cytosol] + Thiamin [cytosol]
   Genes: (6666666.58908.peg.1942 and 6666666.58908.peg.1941) or (6666666.58908.peg.424)

125. L-threonine reversible transport via proton symport
   proton [extracellular space] + L-threonine [extracellular space] <=> proton [cytosol] + L-threonine [cytosol]

126. trehalose transport via PEP:Pyr PTS, EC 2.7.1.69
   Phosphoenolpyruvate [cytosol] + Trehalose [extracellular space] => pyruvate [cytosol] + alpha,alpha-Trehalose 6-phosphate [cytosol]
   Genes: 6666666.58908.peg.261

127. L-tryptophan reversible transport via proton symport
   proton [extracellular space] + L-tryptophan [extracellular space] <=> proton [cytosol] + L-tryptophan [cytosol]
   Genes: 6666666.58908.peg.1352

128. thiosulfate transport via ABC system, EC 3.6.3.25
   ATP [cytosol] + Water [cytosol] + thiosulfate(2-) [extracellular space] => ADP [cytosol] + proton [cytosol] + hydrogenphosphate [cytosol] + thiosulfate(2-) [cytosol]
   Genes: 6666666.58908.peg.425

129. Tetradecanoate transport via proton symport
   proton [extracellular space] + tetradecanoate (n-C14:0) [extracellular space] => proton [cytosol] + tetradecanoate (n-C14:0) [cytosol]

130. Tetradecanoate (Transport)
   tetradecanoate (n-C14:0) [extracellular space] <=> tetradecanoate (n-C14:0) [cytosol]

131. L-tyrosine reversible transport via proton symport
   proton [extracellular space] + L-tyrosine [extracellular space] <=> proton [cytosol] + L-tyrosine [cytosol]
   Genes: 6666666.58908.peg.1352

132. Uridine Transport in via Proton Symport Reversible
   proton [extracellular space] + Uridine [extracellular space] <=> proton [cytosol] + Uridine [cytosol]

133. L-valine transport via ABC system
   ATP [cytosol] + Water [cytosol] + L-valine [extracellular space] => ADP [cytosol] + proton [cytosol] + hydrogenphosphate [cytosol] + L-valine [cytosol]
   Genes: (6666666.58908.peg.969 or 6666666.58908.peg.183) or 6666666.58908.peg.967 or 6666666.58908.peg.965 or 6666666.58908.peg.968 or 6666666.58908.peg.966

134. L-valine reversible transport via proton symport
   proton [extracellular space] + L-valine [extracellular space] <=> proton [cytosol] + L-valine [cytosol]
   Genes: 6666666.58908.peg.1812

135. xanthine transport in via proton symport
   proton [extracellular space] + Xanthine [extracellular space] <=> proton [cytosol] + Xanthine [cytosol]
   Genes: 6666666.58908.peg.2174 or 6666666.58908.peg.2151

136. D-xylose transport via ABC system
   ATP [cytosol] + Water [cytosol] + aldehydo-D-xylose [extracellular space] => ADP [cytosol] + proton [cytosol] + hydrogenphosphate [cytosol] + aldehydo-D-xylose [cytosol]
   Genes: 6666666.58908.peg.29

137. D-Xylose Reversible Transport
   aldehydo-D-xylose [extracellular space] <=> aldehydo-D-xylose [cytosol]
   Genes: 6666666.58908.peg.500 or 6666666.58908.peg.504

138. Major Facilitator(MFS) TCDB:2.A.1.14.6
   Chloride [extracellular space] <=> Chloride [cytosol]
   Genes: 6666666.58908.peg.2067 or 6666666.58908.peg.180

139. Copper transport via ABC system, EC 3.6.3.4
   ATP [cytosol] + Cu2+ [extracellular space] + Water [cytosol] => ADP [cytosol] + Cu2+ [cytosol] + proton [cytosol] + hydrogenphosphate [cytosol]
   Genes: 6666666.58908.peg.314 or 6666666.58908.peg.174

140. Copper export via ATPase, EC 3.6.3, 3.6.3.4
   ATP [cytosol] + Cu2+ [cytosol] + Water [cytosol] => ADP [cytosol] + Cu2+ [extracellular space] + proton [cytosol] + hydrogenphosphate [cytosol]
   Genes: 6666666.58908.peg.314 or 6666666.58908.peg.174

141. magnesium transport via ABC system, EC 3.6.3.2
   ATP [cytosol] + Water [cytosol] + magnesium [extracellular space] => ADP [cytosol] + proton [cytosol] + magnesium [cytosol] + hydrogenphosphate [cytosol]

142. magnesium transport in/out via permease (no H+)
   magnesium [cytosol] <=> magnesium [extracellular space]
   Genes: 6666666.58908.peg.1577

143. D-ribose transport out via ABC system
   ATP [cytosol] + Water [cytosol] + D-ribose [cytosol] => ADP [cytosol] + proton [cytosol] + hydrogenphosphate [cytosol] + D-ribose [extracellular space]
   Genes: 6666666.58908.peg.902 and (6666666.58908.peg.1302 or 6666666.58908.peg.30) and (6666666.58908.peg.31 or 6666666.58908.peg.903 or 6666666.58908.peg.1301) and 6666666.58908.peg.901

144. D-ribose transport via ABC system, EC 3.6.3.17
   ATP [cytosol] + Water [cytosol] + D-ribose [extracellular space] => ADP [cytosol] + proton [cytosol] + hydrogenphosphate [cytosol] + D-ribose [cytosol]
   Genes: 6666666.58908.peg.902 and (6666666.58908.peg.1302 or 6666666.58908.peg.30) and (6666666.58908.peg.31 or 6666666.58908.peg.903 or 6666666.58908.peg.1301) and 6666666.58908.peg.901

145. sulfate transport in via proton symport
   proton [extracellular space] + sulfate [extracellular space] <=> proton [cytosol] + sulfate [cytosol]

146. Active Transport
   ATP [cytosol] + Water [cytosol] + sulfate [cytosol] => ADP [cytosol] + proton [cytosol] + hydrogenphosphate [cytosol] + sulfate [extracellular space]
   Genes: 6666666.58908.peg.425

Subsystem: Transport, extracellular